bja00620 in an organism or community that the file does not name
Subsystem of nodulatedPlant (diCenzo-Lab/011_2023_Soybean_FBA), a genome-scale metabolic model of an organism or community that the file does not name. It holds 14 reactions and 21 genes.
The model file names no subsystems; reactions are grouped by the subsystem or pathway that their identifiers have in BiGG, VMH, KEGG or MetaCyc, so a group may be only a fragment of its pathway.

reaction | equation | compartment | EC | gene rule | PMID
Bacteroid_ACYP_2 | Bacteroid_actp + Bacteroid_h2o -> Bacteroid_ac + Bacteroid_h + Bacteroid_pi | cytosol | - | Bacteroid_bsl5265 | -
Bacteroid_ATACAT | Bacteroid_ac + Bacteroid_atp + Bacteroid_h -> Bacteroid_acamp + Bacteroid_ppi | cytosol | - | Bacteroid_bll0975 or (Bacteroid_bll7367 or Bacteroid_blr0107 or Bacteroid_blr0573 or Bacteroid_blr3958) | -
Bacteroid_AACACT | Bacteroid_acamp + Bacteroid_coa -> Bacteroid_accoa + Bacteroid_amp + Bacteroid_h | cytosol | - | Bacteroid_bll0975 or Bacteroid_bll7367 or Bacteroid_blr0107 or Bacteroid_blr0573 or Bacteroid_blr3958 | -
Bacteroid_ACALD | Bacteroid_acald + Bacteroid_coa + Bacteroid_nad <-> Bacteroid_accoa + Bacteroid_h + Bacteroid_nadh | cytosol | - | - | -
Bacteroid_IPPS | Bacteroid_3mob + Bacteroid_accoa + Bacteroid_h2o -> Bacteroid_3c3hmp + Bacteroid_coa + Bacteroid_h | cytosol | - | Bacteroid_bll6435 or Bacteroid_blr3792 | -
Bacteroid_LALDO2x | Bacteroid_h + Bacteroid_mthgxl + Bacteroid_nadh <-> Bacteroid_lald__D + Bacteroid_nad | cytosol | - | Bacteroid_bll6710 | -
Bacteroid_LCADi_Dm | Bacteroid_h2o + Bacteroid_lald__D + Bacteroid_nad <-> 2 Bacteroid_h + Bacteroid_lac__D + Bacteroid_nadh | cytosol | - | - | -
Bacteroid_RLFCCOR | 2 Bacteroid_ficytC + Bacteroid_lac__D -> 2 Bacteroid_focytC + 2 Bacteroid_h + Bacteroid_pyr | cytosol | - | Bacteroid_bll2678 or Bacteroid_bll6558 | -
Bacteroid_ALDD2x | Bacteroid_acald + Bacteroid_h2o + Bacteroid_nad -> Bacteroid_ac + 2 Bacteroid_h + Bacteroid_nadh | cytosol | - | Bacteroid_bll4784 or (Bacteroid_bll6322 or Bacteroid_bll7607 or Bacteroid_blr2816 or Bacteroid_blr3776 or Bacteroid_blr5873) | -
Bacteroid_ALDD2y | Bacteroid_acald + Bacteroid_h2o + Bacteroid_nadp -> Bacteroid_ac + 2 Bacteroid_h + Bacteroid_nadph | cytosol | - | Bacteroid_bll4784 or (Bacteroid_bll6322 or Bacteroid_bll7607 or Bacteroid_blr2816 or Bacteroid_blr3776 or Bacteroid_blr5873) | -
Bacteroid_DMALRED | Bacteroid_fad + Bacteroid_mal__L <-> Bacteroid_fadh2 + Bacteroid_oaa | cytosol | - | Bacteroid_bll0284 | -
Bacteroid_MGSA | Bacteroid_dhap -> Bacteroid_mthgxl + Bacteroid_pi | cytosol | - | - | -
Bacteroid_LGTHL | Bacteroid_gthrd + Bacteroid_mthgxl <-> Bacteroid_lgt__S | cytosol | - | Bacteroid_bll4399 or Bacteroid_blr7489 | -
Bacteroid_GLYOX | Bacteroid_h2o + Bacteroid_lgt__S -> Bacteroid_gthrd + Bacteroid_h + Bacteroid_lac__D | cytosol | - | Bacteroid_blr0222 | -